Protein degradation in Homo sapiens
Subsystem of blankName (saracardoso/Metabolic_Models), a genome-scale metabolic model of Homo sapiens. It holds 35 reactions and 21 genes.

reaction | equation | compartment | EC | gene rule | PMID
MAR05258 | albumin + 608 ATP + 1216 H2O → 608 ADP + 63 alanine + 27 arginine + 17 asparagine + 36 aspartate + 35 cysteine + 62 glutamate + 20 glutamine + 13 glycine + 619 H+ + 16 histidine + 9 isoleucine + 64 leucine + 60 lysine + 7 methionine + 35 phenylalanine + 608 Pi + 24 proline + 28 serine + 29 threonine + 2 tryptophan + 19 tyrosine + 43 valine | cytosol | - | ALB | - Closed in the default model.
MAR05259 | albumin [lysosome] + 608 ATP [lysosome] + 1216 H2O [lysosome] → 608 ADP [lysosome] + 63 alanine [lysosome] + 27 arginine [lysosome] + 17 asparagine [lysosome] + 36 aspartate [lysosome] + 35 cysteine [lysosome] + 62 glutamate [lysosome] + 20 glutamine [lysosome] + 13 glycine [lysosome] + 619 H+ [cytosol] + 16 histidine [lysosome] + 9 isoleucine [lysosome] + 64 leucine [lysosome] + 60 lysine [lysosome] + 7 methionine [lysosome] + 35 phenylalanine [lysosome] + 608 Pi [lysosome] + 24 proline [lysosome] + 28 serine [lysosome] + 29 threonine [lysosome] + 2 tryptophan [lysosome] + 19 tyrosine [lysosome] + 43 valine [lysosome] | several | - | CTSA or CTSG or LGMN or CTSZ or CTSH or CTSC or CTSD or NAPSA or CTSL or CTSV or CTSK or CTSS or CTSB or TPP1 or CTSW or CTSF or CTSE or CTSO | - Closed in the default model.
MAR05260 | antichymotrypsin + 422 ATP + 844 H2O → 422 ADP + 34 alanine + 16 arginine + 19 asparagine + 25 aspartate + 3 cysteine + 29 glutamate + 17 glutamine + 16 glycine + 434 H+ + 9 histidine + 20 isoleucine + 59 leucine + 26 lysine + 14 methionine + 25 phenylalanine + 422 Pi + 16 proline + 30 serine + 29 threonine + 3 tryptophan + 9 tyrosine + 24 valine | cytosol | - | - | - Closed in the default model.
MAR05261 | antichymotrypsin + 422 ATP + 844 H2O → 422 ADP + 34 alanine + 16 arginine + 19 asparagine + 25 aspartate + 3 cysteine + 29 glutamate + 17 glutamine + 16 glycine + 434 H+ + 9 histidine + 20 isoleucine + 59 leucine + 26 lysine + 14 methionine + 25 phenylalanine + 422 Pi + 16 proline + 30 serine + 29 threonine + 3 tryptophan + 9 tyrosine + 24 valine | lysosome | - | CTSA or CTSG or LGMN or CTSZ or CTSH or CTSC or CTSD or NAPSA or CTSL or CTSV or CTSK or CTSS or CTSB or TPP1 or CTSW or CTSF or CTSE or CTSO | - Closed in the default model.
MAR05262 | antitrypsin + 417 ATP + 834 H2O → 417 ADP + 26 alanine + 7 arginine + 19 asparagine + 24 aspartate + 3 cysteine + 32 glutamate + 18 glutamine + 24 glycine + 432 H+ + 13 histidine + 20 isoleucine + 51 leucine + 34 lysine + 10 methionine + 27 phenylalanine + 417 Pi + 19 proline + 25 serine + 30 threonine + 3 tryptophan + 6 tyrosine + 27 valine | cytosol | - | - | - Closed in the default model.
MAR05263 | antitrypsin + 417 ATP + 834 H2O → 417 ADP + 26 alanine + 7 arginine + 19 asparagine + 24 aspartate + 3 cysteine + 32 glutamate + 18 glutamine + 24 glycine + 432 H+ + 13 histidine + 20 isoleucine + 51 leucine + 34 lysine + 10 methionine + 27 phenylalanine + 417 Pi + 19 proline + 25 serine + 30 threonine + 3 tryptophan + 6 tyrosine + 27 valine | lysosome | - | CTSA or CTSG or LGMN or CTSZ or CTSH or CTSC or CTSD or NAPSA or CTSL or CTSV or CTSK or CTSS or CTSB or TPP1 or CTSW or CTSF or CTSE or CTSO | - Closed in the default model.
MAR05264 | apoB100 + 4560 ATP + 9120 H2O → 4560 ADP + 275 alanine + 150 arginine + 247 asparagine + 233 aspartate + 25 cysteine + 298 glutamate + 230 glutamine + 207 glycine + 4584 H+ + 115 histidine + 285 isoleucine + 533 leucine + 357 lysine + 79 methionine + 224 phenylalanine + 4560 Pi + 171 proline + 392 serine + 300 threonine + 37 tryptophan + 151 tyrosine + 252 valine | cytosol | - | - | - Closed in the default model.
MAR05265 | apoB100 + 4560 ATP + 9120 H2O → 4560 ADP + 275 alanine + 150 arginine + 247 asparagine + 233 aspartate + 25 cysteine + 298 glutamate + 230 glutamine + 207 glycine + 4584 H+ + 115 histidine + 285 isoleucine + 533 leucine + 357 lysine + 79 methionine + 224 phenylalanine + 4560 Pi + 171 proline + 392 serine + 300 threonine + 37 tryptophan + 151 tyrosine + 252 valine | lysosome | - | CTSA or CTSG or LGMN or CTSZ or CTSH or CTSC or CTSD or NAPSA or CTSL or CTSV or CTSK or CTSS or CTSB or TPP1 or CTSW or CTSF or CTSE or CTSO | -
MAR05266 | apo-[ACP] + 123 ATP + 246 H2O → 123 ADP + 11 alanine + 9 arginine + asparagine + 8 aspartate + 2 cysteine + 5 glutamate + 7 glutamine + 6 glycine + 123 H+ + histidine + 4 isoleucine + 20 leucine + 4 lysine + 5 methionine + 3 phenylalanine + 123 Pi + 9 proline + 8 serine + 6 threonine + 4 tyrosine + 11 valine | cytosol | - | - | - Closed in the default model.
MAR05267 | 86 ATP + 172 H2O + mitoApo-[ACP] → 86 ADP + 3 alanine + arginine + asparagine + 13 aspartate + cysteine + 9 glutamate + 3 glutamine + 3 glycine + 100 H+ + histidine + 8 isoleucine + 10 leucine + 7 lysine + 5 methionine + 3 phenylalanine + 86 Pi + 5 proline + 3 serine + threonine + 4 tyrosine + 6 valine | mitochondria | - | - | - Closed in the default model.
MAR05268 | apoC1 + 82 ATP + 164 H2O → 82 ADP + 5 alanine + 4 arginine + asparagine + 4 aspartate + 8 glutamate + 3 glutamine + 3 glycine + 81 H+ + 4 isoleucine + 12 leucine + 9 lysine + 2 methionine + 4 phenylalanine + 82 Pi + 4 proline + 9 serine + 3 threonine + tryptophan + 7 valine | cytosol | - | - | - Closed in the default model.
MAR05269 | apoC2 + 100 ATP + 200 H2O → 100 ADP + 7 alanine + 2 arginine + asparagine + 4 aspartate + 8 glutamate + 8 glutamine + 5 glycine + 104 H+ + isoleucine + 15 leucine + 6 lysine + 3 methionine + 4 phenylalanine + 100 Pi + 5 proline + 9 serine + 10 threonine + tryptophan + 5 tyrosine + 7 valine | cytosol | - | - | - Closed in the default model.
MAR05270 | apoC3 + 98 ATP + 196 H2O → 98 ADP + 15 alanine + 4 arginine + 7 aspartate + 5 glutamate + 6 glutamine + 3 glycine + 100 H+ + histidine + 11 leucine + 6 lysine + 3 methionine + 4 phenylalanine + 98 Pi + 3 proline + 12 serine + 5 threonine + 3 tryptophan + 2 tyrosine + 9 valine | cytosol | - | - | - Closed in the default model.
MAR05271 | 2673 ATP + fibrinogen + 5346 H2O → 2673 ADP + 134 alanine + 134 arginine + 138 asparagine + 176 aspartate + 48 cysteine + 186 glutamate + 110 glutamine + 262 glycine + 2747 H+ + 62 histidine + 104 isoleucine + 166 leucine + 154 lysine + 48 methionine + 98 phenylalanine + 2673 Pi + 114 proline + 278 serine + 182 threonine + 60 tryptophan + 98 tyrosine + 122 valine | cytosol | - | - | - Closed in the default model.
MAR05272 | 2673 ATP + fibrinogen + 5346 H2O → 2673 ADP + 134 alanine + 134 arginine + 138 asparagine + 176 aspartate + 48 cysteine + 186 glutamate + 110 glutamine + 262 glycine + 2747 H+ + 62 histidine + 104 isoleucine + 166 leucine + 154 lysine + 48 methionine + 98 phenylalanine + 2673 Pi + 114 proline + 278 serine + 182 threonine + 60 tryptophan + 98 tyrosine + 122 valine | lysosome | - | CTSA or CTSG or LGMN or CTSZ or CTSH or CTSC or CTSD or NAPSA or CTSL or CTSV or CTSK or CTSS or CTSB or TPP1 or CTSW or CTSF or CTSE or CTSO | - Closed in the default model.
MAR05273 | 405 ATP + 810 H2O + haptoglobin → 405 ADP + 30 alanine + 9 arginine + 21 asparagine + 25 aspartate + 12 cysteine + 25 glutamate + 17 glutamine + 31 glycine + 411 H+ + 13 histidine + 18 isoleucine + 31 leucine + 35 lysine + 5 methionine + 8 phenylalanine + 405 Pi + 21 proline + 18 serine + 22 threonine + 8 tryptophan + 21 tyrosine + 36 valine | cytosol | - | - | - Closed in the default model.
MAR05274 | 405 ATP + 810 H2O + haptoglobin → 405 ADP + 30 alanine + 9 arginine + 21 asparagine + 25 aspartate + 12 cysteine + 25 glutamate + 17 glutamine + 31 glycine + 411 H+ + 13 histidine + 18 isoleucine + 31 leucine + 35 lysine + 5 methionine + 8 phenylalanine + 405 Pi + 21 proline + 18 serine + 22 threonine + 8 tryptophan + 21 tyrosine + 36 valine | lysosome | - | CTSA or CTSG or LGMN or CTSZ or CTSH or CTSC or CTSD or NAPSA or CTSL or CTSV or CTSK or CTSS or CTSB or TPP1 or CTSW or CTSF or CTSE or CTSO | - Closed in the default model.
MAR05275 | 809 ATP + 1618 H2O + plasminogen → 809 ADP + 37 alanine + 42 arginine + 40 asparagine + 36 aspartate + 48 cysteine + 56 glutamate + 31 glutamine + 62 glycine + 810 H+ + 24 histidine + 22 isoleucine + 48 leucine + 49 lysine + 11 methionine + 21 phenylalanine + 809 Pi + 69 proline + 56 serine + 61 threonine + 19 tryptophan + 30 tyrosine + 48 valine | cytosol | - | - | - Closed in the default model.
MAR05276 | 809 ATP + 1618 H2O + plasminogen → 809 ADP + 37 alanine + 42 arginine + 40 asparagine + 36 aspartate + 48 cysteine + 56 glutamate + 31 glutamine + 62 glycine + 810 H+ + 24 histidine + 22 isoleucine + 48 leucine + 49 lysine + 11 methionine + 21 phenylalanine + 809 Pi + 69 proline + 56 serine + 61 threonine + 19 tryptophan + 30 tyrosine + 48 valine | lysosome | - | CTSA or CTSG or LGMN or CTSZ or CTSH or CTSC or CTSD or NAPSA or CTSL or CTSV or CTSK or CTSS or CTSB or TPP1 or CTSW or CTSF or CTSE or CTSO | - Closed in the default model.
MAR05277 | 621 ATP + 1242 H2O + prothrombin → 621 ADP + 42 alanine + 44 arginine + 25 asparagine + 35 aspartate + 26 cysteine + 51 glutamate + 26 glutamine + 49 glycine + 634 H+ + 13 histidine + 22 isoleucine + 51 leucine + 29 lysine + 9 methionine + 21 phenylalanine + 621 Pi + 33 proline + 38 serine + 36 threonine + 14 tryptophan + 21 tyrosine + 37 valine | cytosol | - | - | - Closed in the default model.
MAR05278 | 621 ATP + 1242 H2O + prothrombin → 621 ADP + 42 alanine + 44 arginine + 25 asparagine + 35 aspartate + 26 cysteine + 51 glutamate + 26 glutamine + 49 glycine + 634 H+ + 13 histidine + 22 isoleucine + 51 leucine + 29 lysine + 9 methionine + 21 phenylalanine + 621 Pi + 33 proline + 38 serine + 36 threonine + 14 tryptophan + 21 tyrosine + 37 valine | lysosome | - | CTSA or CTSG or LGMN or CTSZ or CTSH or CTSC or CTSD or NAPSA or CTSL or CTSV or CTSK or CTSS or CTSB or TPP1 or CTSW or CTSF or CTSE or CTSO | - Closed in the default model.
MAR05279 | MAM00186c + 697 ATP + 1394 H2O → 697 ADP + 61 alanine + 27 arginine + 34 asparagine + 45 aspartate + 40 cysteine + 42 glutamate + 17 glutamine + 52 glycine + 699 H+ + 19 histidine + 15 isoleucine + 65 leucine + 58 lysine + 10 methionine + 28 phenylalanine + 697 Pi + 32 proline + 41 serine + 30 threonine + 8 tryptophan + 26 tyrosine + 48 valine | cytosol | - | - | - Closed in the default model.
MAR05280 | MAM00186l + 697 ATP + 1394 H2O → 697 ADP + 61 alanine + 27 arginine + 34 asparagine + 45 aspartate + 40 cysteine + 42 glutamate + 17 glutamine + 52 glycine + 699 H+ + 19 histidine + 15 isoleucine + 65 leucine + 58 lysine + 10 methionine + 28 phenylalanine + 697 Pi + 32 proline + 41 serine + 30 threonine + 8 tryptophan + 26 tyrosine + 48 valine | lysosome | - | CTSA or CTSG or LGMN or CTSZ or CTSH or CTSC or CTSD or NAPSA or CTSL or CTSV or CTSK or CTSS or CTSB or TPP1 or CTSW or CTSF or CTSE or CTSO | - Closed in the default model.
MAR05281 | apoE + 316 ATP + 632 H2O → 316 ADP + 39 alanine + 34 arginine + asparagine + 11 aspartate + 2 cysteine + 40 glutamate + 32 glutamine + 18 glycine + 320 H+ + 2 histidine + 2 isoleucine + 41 leucine + 13 lysine + 8 methionine + 4 phenylalanine + 316 Pi + 8 proline + 14 serine + 12 threonine + 8 tryptophan + 4 tyrosine + 24 valine | cytosol | - | - | - Closed in the default model.
MAR05282 | apoE + 316 ATP + 632 H2O → 316 ADP + 39 alanine + 34 arginine + asparagine + 11 aspartate + 2 cysteine + 40 glutamate + 32 glutamine + 18 glycine + 320 H+ + 2 histidine + 2 isoleucine + 41 leucine + 13 lysine + 8 methionine + 4 phenylalanine + 316 Pi + 8 proline + 14 serine + 12 threonine + 8 tryptophan + 4 tyrosine + 24 valine | lysosome | - | CTSA or CTSG or LGMN or CTSZ or CTSH or CTSC or CTSD or NAPSA or CTSL or CTSV or CTSK or CTSS or CTSB or TPP1 or CTSW or CTSF or CTSE or CTSO | -
MAR05283 | apoA1 + 266 ATP + 532 H2O → 266 ADP + 23 alanine + 17 arginine + 5 asparagine + 16 aspartate + 30 glutamate + 19 glutamine + 11 glycine + 273 H+ + 6 histidine + 41 leucine + 22 lysine + 4 methionine + 8 phenylalanine + 266 Pi + 10 proline + 16 serine + 12 threonine + 5 tryptophan + 7 tyrosine + 15 valine | cytosol | - | - | - Closed in the default model.
MAR05284 | apoA1 + 266 ATP + 532 H2O → 266 ADP + 23 alanine + 17 arginine + 5 asparagine + 16 aspartate + 30 glutamate + 19 glutamine + 11 glycine + 273 H+ + 6 histidine + 41 leucine + 22 lysine + 4 methionine + 8 phenylalanine + 266 Pi + 10 proline + 16 serine + 12 threonine + 5 tryptophan + 7 tyrosine + 15 valine | lysosome | - | CTSA or CTSG or LGMN or CTSZ or CTSH or CTSC or CTSD or NAPSA or CTSL or CTSV or CTSK or CTSS or CTSB or TPP1 or CTSW or CTSF or CTSE or CTSO | - Closed in the default model.
MAR05285 | 284 ATP + 568 H2O + STAR → 284 ADP + 21 alanine + 20 arginine + 11 asparagine + 10 aspartate + 5 cysteine + 22 glutamate + 17 glutamine + 21 glycine + 277 H+ + 6 histidine + 10 isoleucine + 31 leucine + 19 lysine + 12 methionine + 6 phenylalanine + 284 Pi + 12 proline + 20 serine + 12 threonine + 5 tryptophan + 4 tyrosine + 21 valine | lysosome | - | CTSA or CTSG or LGMN or CTSZ or CTSH or CTSC or CTSD or NAPSA or CTSL or CTSV or CTSK or CTSS or CTSB or TPP1 or CTSW or CTSF or CTSE or CTSO | - Closed in the default model.
MAR05286 | 192 ATP + GM2A + 384 H2O → 192 ADP + 10 alanine + 4 arginine + 3 asparagine + 9 aspartate + 8 cysteine + 11 glutamate + 4 glutamine + 13 glycine + 197 H+ + 3 histidine + 12 isoleucine + 28 leucine + 11 lysine + 4 methionine + 5 phenylalanine + 192 Pi + 19 proline + 20 serine + 10 threonine + 3 tryptophan + 4 tyrosine + 12 valine | lysosome | - | CTSA or CTSG or LGMN or CTSZ or CTSH or CTSC or CTSD or NAPSA or CTSL or CTSV or CTSK or CTSS or CTSB or TPP1 or CTSW or CTSF or CTSE or CTSO | - Closed in the default model.
MAR05287 | apocytochrome-C + 324 ATP + 648 H2O → 324 ADP + 38 alanine + 23 arginine + 5 asparagine + 14 aspartate + 6 cysteine + 15 glutamate + 7 glutamine + 28 glycine + 316 H+ + 10 histidine + 6 isoleucine + 37 leucine + 14 lysine + 14 methionine + 10 phenylalanine + 324 Pi + 26 proline + 25 serine + 10 threonine + 3 tryptophan + 14 tyrosine + 20 valine | lysosome | - | CTSA or CTSG or LGMN or CTSZ or CTSH or CTSC or CTSD or NAPSA or CTSL or CTSV or CTSK or CTSS or CTSB or TPP1 or CTSW or CTSF or CTSE or CTSO | - Closed in the default model.
MAR05288 | 349 ATP + glycogenin + 698 H2O → 349 ADP + 22 alanine + 12 arginine + 12 asparagine + 26 aspartate + 6 cysteine + 15 glutamate + 14 glutamine + 18 glycine + 360 H+ + 9 histidine + 12 isoleucine + 39 leucine + 18 lysine + 8 methionine + 20 phenylalanine + 349 Pi + 15 proline + 31 serine + 25 threonine + 7 tryptophan + 13 tyrosine + 28 valine | cytosol | 4.2.1.134 | HACD1 or HACD2 | 10395894, 10721716, 15489334, 8602861, 8661012 Closed in the default model.
MAR05290 | apoB48 + 4562 ATP + 9124 H2O → 4562 ADP + 276 alanine + 150 arginine + 245 asparagine + 234 aspartate + 24 cysteine + 297 glutamate + 231 glutamine + 207 glycine + 4587 H+ + 114 histidine + 287 isoleucine + 536 leucine + 356 lysine + 79 methionine + 224 phenylalanine + 4562 Pi + 171 proline + 393 serine + 299 threonine + 37 tryptophan + 153 tyrosine + 250 valine | lysosome | - | CTSA or CTSG or LGMN or CTSZ or CTSH or CTSC or CTSD or NAPSA or CTSL or CTSV or CTSK or CTSS or CTSB or TPP1 or CTSW or CTSF or CTSE or CTSO | -
MAR05291 | 474 ATP + 948 H2O + LPL → 474 ADP + 34 alanine + 22 arginine + 20 asparagine + 22 aspartate + 10 cysteine + 31 glutamate + 13 glutamine + 32 glycine + 470 H+ + 16 histidine + 25 isoleucine + 38 leucine + 35 lysine + 7 methionine + 21 phenylalanine + 474 Pi + 20 proline + 43 serine + 25 threonine + 9 tryptophan + 17 tyrosine + 35 valine | lysosome | - | - | - Closed in the default model.
MAR09817 | 104 ATP + 208 H2O + thioredoxin → 104 ADP + 8 alanine + 3 asparagine + 7 aspartate + 5 cysteine + 10 glutamate + 5 glutamine + 5 glycine + 109 H+ + histidine + 4 isoleucine + 6 leucine + 12 lysine + 3 methionine + 9 phenylalanine + 104 Pi + 3 proline + 7 serine + 4 threonine + tryptophan + tyrosine + 11 valine | cytosol | - | - | - Closed in the default model.
MAR09818 | 165 ATP + 330 H2O + mitothioredoxin → 165 ADP + 11 alanine + 9 arginine + 4 asparagine + 12 aspartate + 3 cysteine + 6 glutamate + 10 glutamine + 10 glycine + 163 H+ + 3 histidine + 9 isoleucine + 15 leucine + 11 lysine + 4 methionine + 6 phenylalanine + 165 Pi + 12 proline + 8 serine + 12 threonine + 2 tryptophan + 2 tyrosine + 17 valine | cytosol | - | - | - Closed in the default model.